# Glycerolipid metabolism - Helicobacter pylori Rif2
KEGG pathway hei00561
Organism: Helicobacter pylori Rif2 (Prokaryotes > Bacteria > Campylobacterota > Helicobacter)
The steps and any description are KEGG's general ones. This genome's genes are matched to them by orthology.
Only part of this genome's gene assignments is listed here.
Class: Metabolism > Lipid metabolism

Reactions
- 1-Acyl-sn-glycerol 3-phosphate => Phosphatidate. Phosphatidate + CoA <=> 1-Acyl-sn-glycerol 3-phosphate + Acyl-CoA (R02241, EC 2.3.1.51). Catalysed by 1-acyl-sn-glycerol-3-phosphate acyltransferase: C730_06965.
- Acyl phosphate + sn-Glycerol 3-phosphate => 1-Acyl-sn-glycerol 3-phosphate. Acyl phosphate + sn-Glycerol 3-phosphate <=> 1-Acyl-sn-glycerol 3-phosphate + Orthophosphate (R12241, EC 2.3.1.275). Catalysed by acyl phosphate:glycerol-3-phosphate acyltransferase: C730_07820.
- 1,2-Diacyl-sn-glycerol => Phosphatidate. ATP + 1,2-Diacyl-sn-glycerol <=> ADP + Phosphatidate (R02240, EC 2.7.1.107). Catalysed by diacylglycerol kinase (ATP): C730_03620.
- Glycerol <=> D-Glyceraldehyde. Glycerol + NADP+ <=> D-Glyceraldehyde + NADPH + H+ (R01041, EC 1.1.1.2). Catalysed by alcohol dehydrogenase (NADP+): C730_05695.
- Acyl-[acyl-carrier protein] => Acyl phosphate. Acyl-[acyl-carrier protein] + Orthophosphate <=> Acyl phosphate + Acyl-carrier protein (R12240, EC 2.3.1.274). Catalysed by phosphate acyltransferase: C730_01000.
